KBase model GCF_000011545.1: Fatty Acid Degradation
Organism: Burkholderia pseudomallei K96243
7 reactions and 24 genes.
The model file names no subsystems; reactions are grouped by the subsystem or pathway that their identifiers have in BiGG, VMH, KEGG or MetaCyc, so a group may be only a fragment of its pathway.

- NAD + (S)-3-Hydroxybutyryl-CoA <-> NADH + H+ + Acetoacetyl-CoA in the cytosol. (S)-3-Hydroxybutanoyl-CoA:NAD+ oxidoreductase (EC 1.1.1.211, 1.1.1.35), encoded by BPSL0063 and BPSL1325 and BPSL1424 and BPSL0649 and BPSS0621 and BPSL0419 and BPSS0568 and BPSL0874.
- 2 Acetyl-CoA <-> CoA + Acetoacetyl-CoA in the cytosol. Acetyl-CoA:acetyl-CoA C-acetyltransferase (EC 2.3.1.9), encoded by (BPSL1535 and BPSL0062 and BPSL0371 and BPSL0650 and BPSL1426 and BPSL1540) or (BPSL0650 and BPSL0062 and BPSL1535 and BPSL1540).
- NADH + H+ + (2E)-Octenoyl-CoA -> NAD + Octanoyl-CoA in the cytosol. acyl-CoA dehydrogenase (octanoyl-CoA), encoded by BPSS1273 and BPSL0061 and BPSS1448 and BPSS1272 and BPSL0614.
- NADH + H+ + (2E)-Tetradecenoyl-CoA -> NAD + Myristoyl-CoA in the cytosol. acyl-CoA dehydrogenase (tetradecanoyl-CoA), encoded by BPSS1273 and BPSL0061 and BPSL0614 and BPSS1272 and BPSS1448.
- (S)-3-Hydroxybutyryl-CoA <-> (R)-3-Hydroxybutanoyl-CoA in the cytosol. (S)-3-Hydroxybutanoyl-CoA 3-epimerase (EC 5.1.2.3), encoded by BPSL1424 and BPSL0419 and BPSL0063.
- (S)-3-Hydroxybutyryl-CoA <-> H2O + Crotonyl-CoA in the cytosol. (S)-3-Hydroxybutanoyl-CoA hydro-lyase (EC 4.2.1.-, 4.2.1.17, 4.2.1.55), encoded by BPSL1860 and BPSL0391 and BPSL1424 and BPSL0649 and BPSS1000 and BPSL0651 and BPSL0419 and BPSS0710.
- Crotonyl-CoA + FADH2 -> FAD + H+ + Butyryl-CoA in the cytosol. Butanoyl-CoA:oxygen 2-oxidoreductase (EC 1.3.3.6, 1.3.8.1, 1.3.99.-), encoded by BPSS1448.